One subsystem of KBase model GCF_001307195.1, a genome-scale metabolic model of Acinetobacter equi: 12 reactions and 11 genes.
The model file names no subsystems; reactions are grouped by the subsystem or pathway that their identifiers have in BiGG, VMH, KEGG or MetaCyc, so a group may be only a fragment of its pathway.

reaction | equation | compartment | EC | gene rule | PMID
(R)-Glycerate:NAD+ oxidoreductase | NAD + Glycerate ⇌ NADH + H+ + Tartronate semialdehyde | cytosol | 1.1.1.60 | AOY20_RS06265 | -
hydroxypyruvate aldose-ketose-isomerase | Hydroxypyruvate ⇌ Tartronate semialdehyde | cytosol | 5.3.1.22 | AOY20_RS06260 | -
(R)-Glycerate:NADP+ oxidoreductase | NADP + Glycerate ⇌ NADPH + H+ + Tartronate semialdehyde | cytosol | 1.1.1.60 | AOY20_RS06265 | -
isocitrate glyoxylate-lyase (succinate-forming) | Isocitrate ⇌ Succinate + Glyoxalate | cytosol | 4.1.3.1 | AOY20_RS08230 | -
Glycolate:NADP+ oxidoreductase | NADP + Glycolate ⇌ NADPH + Glyoxalate + H+ | cytosol | 1.1.1.26, 1.1.1.79 | AOY20_RS12920 | -
Glycolate:NAD+ oxidoreductase | NAD + Glycolate ⇌ NADH + Glyoxalate + H+ | cytosol | 1.1.1.26, 1.1.1.29, 1.1.99.14 | AOY20_RS12920 | -
aldehyde dehydrogenase (glyoxylate, NAD) | H2O + NAD + Glyoxalate ⇌ NADH + 2 H+ + Oxalate | cytosol | - | AOY20_RS11970 | -
hydrogen-peroxide:hydrogen-peroxide oxidoreductase | 2 H2O2 → 2 H2O + O2 | cytosol | 1.11.1.21, 1.11.1.6 | AOY20_RS01915 and AOY20_RS04445 | -
10-Formyltetrahydrofolate amidohydrolase | H2O + 10-Formyltetrahydrofolate → Formate + H+ + Tetrahydrofolate | cytosol | 3.5.1.10 | AOY20_RS05925 | -
L-Glutamate:ferredoxin oxidoreductase (transaminating) | 2 L-Glutamate + 2 Oxidizedferredoxin ⇌ 2-Oxoglutarate + L-Glutamine + 2 H+ + 2 Reducedferredoxin | cytosol | 1.4.7.1 | AOY20_RS11650 | -
2-Phosphoglycolate phosphohydrolase | H2O + 2-Phosphoglycolate → Phosphate + Glycolate | cytosol | 3.1.3.18 | AOY20_RS06890 and AOY20_RS02830 | -
hydroxypyruvate carboxy-lyase (glycolaldehyde-forming) | CO2 + Glycolaldehyde → H+ + Hydroxypyruvate | cytosol | 4.1.1.40 | - | -

Subsystem: Glyoxylate and dicarboxylate metabolism